Purine metabolism (De novo) in an organism or community that the file does not name
Subsystem of SRR9220042.asm1 (Gibbons-Lab/2021_microbiome_course_data), a genome-scale metabolic model of an organism or community that the file does not name. It holds 3 reactions and 4 genes.
The model file names no subsystems; reactions are grouped by the subsystem or pathway that their identifiers have in BiGG, VMH, KEGG or MetaCyc, so a group may be only a fragment of its pathway.

1. Phosphoribosylamine---glycine ligase (PPRGL), EC 6.3.4.13
   ATP + Glycine + 5-Phospho-beta-D-ribosylamine <=> ADP + N1-(5-Phospho-D-ribosyl)glycinamide + H+ + Phosphate  (cytosol)
   Genes: k141_112_27
   KEGG R04144; MetaNetX MNXR103139

2. Phosphoribosylformylglycinamidine cyclo-ligase (PRFGCL), EC 6.3.3.1
   ATP + 2-(Formamido)-N1-(5-phospho-D-ribosyl)acetamidine => ADP + 5-amino-1-(5-phospho-D-ribosyl)imidazole + Phosphate + H+  (cytosol)
   Genes: k141_135_42
   Rhea 23032, 23033; MetaNetX MNXR138720

3. Phosphoribosylaminoimidazole carboxylase  ATP dependent (AIRC1)
   5-amino-1-(5-phospho-D-ribosyl)imidazole + ATP + CO2 + H2O => 5-amino-1-(5-phospho-D-ribosyl)imidazole-4-carboxylate + ADP + 2 H+ + Phosphate  (cytosol)
   Genes: k141_219_10 and k141_219_11
   MetaNetX MNXR95643